# Carbon fixation pathways in prokaryotes - Verrucosispora sp. TAA-831
KEGG pathway vet00720
Organism: Verrucosispora sp. TAA-831 (Prokaryotes > Bacteria > Actinomycetota > Micromonospora)
The steps and any description are KEGG's general ones. This genome's genes are matched to them by orthology.
Only part of this genome's gene assignments is listed here.
Class: Metabolism > Energy metabolism

Reactions:
- (R)-Methylmalonyl-CoA <=> Succinyl-CoA (R00833, EC 5.4.99.2). Catalysed by methylmalonyl-CoA mutase, N-terminal domain: ACQVFL_04095.
- Succinate <=> Fumarate. Quinone + Succinate <=> Hydroquinone + Fumarate (R02164, EC 1.3.5.1). Catalysed by succinate dehydrogenase flavoprotein subunit: ACQVFL_09495, ACQVFL_25720.
- Fumarate <=> (S)-Malate. (S)-Malate <=> Fumarate + H2O (R01082, EC 4.2.1.2). Catalysed by fumarate hydratase, class I: ACQVFL_27785.
- Acetoacetyl-CoA => Acetyl-CoA. 2 Acetyl-CoA <=> CoA + Acetoacetyl-CoA (R00238, EC 2.3.1.9). Catalysed by acetyl-CoA C-acetyltransferase: ACQVFL_31180.
- Acetyl-CoA => Pyruvate. 2 Reduced ferredoxin + Acetyl-CoA + CO2 + 2 H+ <=> 2 Oxidized ferredoxin + Pyruvate + CoA (R01196, EC 1.2.7.11). Catalysed by 2-oxoglutarate/2-oxoacid ferredoxin oxidoreductase subunit beta: ACQVFL_03380.
- Pyruvate => Phosphoenolpyruvate. ATP + Pyruvate + Orthophosphate <=> AMP + Phosphoenolpyruvate + Diphosphate (R00206, EC 2.7.9.1). Catalysed by pyruvate, orthophosphate dikinase: ppdK (ACQVFL_23570).
- Phosphoenolpyruvate => Oxaloacetate. Orthophosphate + Oxaloacetate <=> H2O + Phosphoenolpyruvate + CO2 (R00345, EC 4.1.1.31). Catalysed by phosphoenolpyruvate carboxylase: ppc (ACQVFL_04365).
- Succinate => Succinyl-CoA. ATP + Succinate + CoA <=> ADP + Orthophosphate + Succinyl-CoA (R00405, EC 6.2.1.5). Catalysed by succinyl-CoA synthetase alpha subunit: sucD (ACQVFL_25925); succinyl-CoA synthetase beta subunit: sucC (ACQVFL_25930).
- Succinyl-CoA => 2-Oxoglutarate. 2 Reduced ferredoxin + Succinyl-CoA + CO2 + 2 H+ <=> 2 Oxidized ferredoxin + 2-Oxoglutarate + CoA (R01197, EC 1.2.7.11, 1.2.7.3). Catalysed by 2-oxoglutarate/2-oxoacid ferredoxin oxidoreductase subunit beta: ACQVFL_03380.
- Isocitrate => cis-Aconitate. Isocitrate <=> cis-Aconitate + H2O (R01900, EC 4.2.1.3). Catalysed by aconitate hydratase A / 2-methylisocitrate dehydratase: ACQVFL_21360.
- cis-Aconitate => Citrate. Citrate <=> cis-Aconitate + H2O (R01325, EC 4.2.1.3). Catalysed by aconitate hydratase A / 2-methylisocitrate dehydratase: ACQVFL_21360.
- 5,10-Methylenetetrahydrofolate => 5-Methyltetrahydrofolate. 5-Methyltetrahydrofolate + NAD+ <=> 5,10-Methylenetetrahydrofolate + NADH + H+ (R07168, EC 1.5.1.54). Catalysed by methylenetetrahydrofolate reductase (NADH): metF (ACQVFL_22360).
- Acetyl-CoA <=> Acetyl phosphate. Acetyl-CoA + Orthophosphate <=> CoA + Acetyl phosphate (R00230, EC 2.3.1.8). Catalysed by phosphate acetyltransferase: pta (ACQVFL_25275).
- Acetate => Acetyl-CoA. ATP + Acetate + CoA <=> AMP + Diphosphate + Acetyl-CoA (R00235, EC 6.2.1.1). Catalysed by acetyl-CoA synthetase: acs (ACQVFL_01275).

Modules complete in this genome:
- Phosphate acetyltransferase-acetate kinase pathway, acetyl-CoA => acetate (M00579)
